queuosine biosynthesis in an organism or community that the file does not name
Subsystem of bin_018 (David-Lee86/min-com-choc), a genome-scale metabolic model of an organism or community that the file does not name. It holds 4 reactions and 4 genes.

1. queuine:NADP+ oxidoreductase
   preQ0 + 2 NADPH + 3 H+ -> preQ1 + 2 NADP+  (cytosol)
   Genes: (bin_018_contig173_9103_9429_+) or (bin_018_contig173_9266_9697_+)

2. Q-insertase
   a guanine34 in tRNA + preQ1 -> a 7-aminomethyl-7-deazaguanosine34 in tRNA + guanine  (cytosol)
   Genes: bin_018_contig35_2528_2809_-

3. S-adenosylmethionine:tRNA ribosyltransferase-isomerase
   S-adenosyl-L-methionine + a 7-aminomethyl-7-deazaguanosine34 in tRNA -> an epoxyqueuosine34 in tRNA + adenine + L-methionine + H+  (cytosol)

4. RXN-12104
   an epoxyqueuosine34 in tRNA + a reduced two electron carrier -> a queuosine34 in tRNA + an oxidized electron carrier + H2O  (cytosol)
   Genes: bin_018_contig16_13523_14191_-

Genes: bin_018_contig173_9103_9429_+, bin_018_contig173_9266_9697_+, bin_018_contig16_13523_14191_-, bin_018_contig35_2528_2809_-